Aminobenzoate degradation in Proteus mirabilis HI4320
Subsystem of Proteus_mirabilis_HI4320_SEED_model (emmamglass/reconstructor), a genome-scale metabolic model of Proteus mirabilis HI4320. It holds 4 reactions and 3 genes.
The model file names no subsystems; reactions are grouped by the subsystem or pathway that their identifiers have in BiGG, VMH, KEGG or MetaCyc, so a group may be only a fragment of its pathway.

- H2O + DNTP ⇌ H+ + PNP + DETP in the cytosol_0. rxn03721 (EC 3.1.8.1), encoded by fig|529507.6.peg.3008.
- H2O + Paraoxon ⇌ H+ + PNP + Diethylphosphoric acid in the cytosol_0. rxn03837 (EC 3.1.8.1), encoded by fig|529507.6.peg.3008.
- H2O + 4-Nitrophenyl phosphate → Phosphate + PNP in the cytosol_0. 4-Nitrophenyl phosphate phosphohydrolase (EC 3.1.3.1, 3.1.3.2, 3.1.3.41), encoded by fig|529507.6.peg.2442.
- H+ + 4-Hydroxybenzoate ⇌ CO2 + Phenol in the cytosol_0. 4 hydroxybenzoate carboxy lyase phenol forming (EC 4.1.1.61), encoded by fig|529507.6.peg.3281.